KBase model GCF_000238215.1: Alanine, aspartate and glutamate metabolism
Organism: Tannerella forsythia 92A2
14 reactions and 16 genes.
The model file names no subsystems; reactions are grouped by the subsystem or pathway that their identifiers have in BiGG, VMH, KEGG or MetaCyc, so a group may be only a fragment of its pathway.

reaction | equation | compartment | EC | gene rule | PMID
rxn00262_c0: L-Aspartic acid:oxygen oxidoreductase (deaminating) | H2O + O2 + L-Aspartate → NH3 + H2O2 + Oxaloacetate | cytosol | 1.4.3.16, 1.4.3.2 | nadB [BFO_RS02590] | -
rxn00260_c0: L-Aspartate:2-oxoglutarate aminotransferase | 2-Oxoglutarate + L-Aspartate ⇌ L-Glutamate + Oxaloacetate | cytosol | 2.6.1.1 | BFO_RS12620 and BFO_RS07260 and BFO_RS07335 and BFO_RS12605 | -
rxn00503_c0: (S)-1-pyrroline-5-carboxylate:NAD+ oxidoreductase | 2 H2O + NAD + 1-Pyrroline-5-carboxylate ⇌ NADH + L-Glutamate + H+ | cytosol | 1.5.1.12 | pruA [BFO_RS05910] | -
rxn00187_c0: L-Glutamate:ammonia ligase (ADP-forming) | ATP + NH3 + L-Glutamate → ADP + Phosphate + L-Glutamine + H+ | cytosol | 6.3.1.2 | BFO_RS10070 | -
rxn00416_c0: L-aspartate:L-glutamine amido-ligase (AMP-forming) | H2O + ATP + L-Aspartate + L-Glutamine → PPi + AMP + L-Glutamate + 2 H+ + L-Asparagine | cytosol | 6.3.5.4 | asnB [BFO_RS04610] | -
rxn00184_c0: L-Glutamate:NADP+ oxidoreductase (deaminating) | H2O + NADP + L-Glutamate ⇌ NADPH + NH3 + 2-Oxoglutarate + H+ | cytosol | 1.4.1.3, 1.4.1.4 | gdhA [BFO_RS04910] | -
rxn00085_c0: L-Glutamate:NADP+ oxidoreductase (transaminating) | NADP + 2 L-Glutamate ⇌ NADPH + 2-Oxoglutarate + L-Glutamine + H+ | cytosol | 1.4.1.13 | gltA [BFO_RS00660] | -
rxn00189_c0: L-Glutamine amidohydrolase | H2O + L-Glutamine → NH3 + L-Glutamate | cytosol | 3.5.1.2, 3.5.1.38, 6.3.5.4 | BFO_RS07100 or BFO_RS10075 | -
rxn00555_c0: L-glutamine:D-fructose-6-phosphate isomerase (deaminating) | L-Glutamine + D-fructose-6-phosphate → L-Glutamate + D-Glucosamine phosphate | cytosol | 2.6.1.16 | - | -
rxn00340_c0: L-Aspartate:ammonia ligase (AMP-forming) | ATP + NH3 + L-Aspartate → PPi + AMP + 2 H+ + L-Asparagine | cytosol | 6.3.1.1, 6.3.5.4 | asnA [BFO_RS10065] | -
rxn01434_c0: L-Citrulline:L-aspartate ligase (AMP-forming) | ATP + L-Aspartate + Citrulline ⇌ PPi + AMP + 2 H+ + L-Argininosuccinate | cytosol | 6.3.4.5 | BFO_RS07905 | -
rxn00802_c0: 2-(Nomega-L-arginino)succinate arginine-lyase (fumarate-forming) | L-Argininosuccinate ⇌ L-Arginine + Fumarate | cytosol | 4.3.2.1 | argH [BFO_RS02125] | -
rxn00347_c0: L-Aspartate ammonia-lyase | L-Aspartate ⇌ NH3 + Fumarate | cytosol | 3.5.1.38, 4.3.1.1 | BFO_RS07715 | -
rxn00278_c0: L-Alanine:NAD+ oxidoreductase (deaminating) | NADH + NH3 + Pyruvate + H+ → H2O + NAD + L-Alanine | cytosol | 1.4.1.1 | - | -

Genes: nadB, asnB, argH, asnA, pruA, BFO_RS10070, BFO_RS07100, BFO_RS10075, gdhA, BFO_RS12620, BFO_RS07260, BFO_RS07335, BFO_RS12605, BFO_RS07905, gltA, BFO_RS07715